Biosynthesis of secondary metabolites - Lactuca sativa (garden lettuce) (part 1 of 6)
KEGG pathway lsv01110
Organism: Lactuca sativa (garden lettuce) (Eukaryotes > Plants > Eudicots > Daisy family)
Derived from the reference map by orthology, which does not show that the pathway is active here.
Class: Pathway map

Phytosterol biosynthesis, squalene 2,3-epoxide => campesterol/sitosterol (module M00917, complete in this genome)
1. (S)-2,3-Epoxysqualene <=> Cycloartenol (R03200, EC 5.4.99.8). Catalysed by cycloartenol synthase: 111885047, 111917974, 111921551.
2. Cycloartenol <=> 24-Methylidenecycloartanol. Cycloartenol + S-Adenosyl-L-methionine <=> 24-Methylidenecycloartanol + S-Adenosyl-L-homocysteine (R07481, EC 2.1.1.41). Catalysed by sterol 24-C-methyltransferase: 111900335, 111912645, 111912658.
3. 24-Methylidenecycloartanol <=> 3beta-Hydroxy-4beta,14alpha-dimethyl-9beta,19-cyclo-5alpha-ergost-24(24(1))-en-4alpha-carboxylate. 24-Methylidenecycloartanol + 6 Ferrocytochrome b5 + 3 Oxygen + 6 H+ <=> 3beta-Hydroxy-4beta,14alpha-dimethyl-9beta,19-cyclo-5alpha-ergost-24(24(1))-en-4alpha-carboxylate + 6 Ferricytochrome b5 + 4 H2O (R12377, EC 1.14.18.10). Catalysed by plant 4,4-dimethylsterol C-4alpha-methyl-monooxygenase: 111918756.
4. 3beta-Hydroxy-4beta,14alpha-dimethyl-9beta,19-cyclo-5alpha-ergost-24(24(1))-en-4alpha-carboxylate <=> Cycloeucalenone. 3beta-Hydroxy-4beta,14alpha-dimethyl-9beta,19-cyclo-5alpha-ergost-24(24(1))-en-4alpha-carboxylate + NAD+ <=> Cycloeucalenone + NADH + CO2 + H+ (R12371, EC 1.1.1.418). Catalysed by plant 3beta-hydroxysteroid-4alpha-carboxylate 3-dehydrogenase: LOC111875990 (111875990), LOC111883224 (111883224), LOC111899990 (111899990), LOC111919546 (111919546).
5. Cycloeucalenone <=> Cycloeucalenol. Reaction R12399. No gene is listed for this step.
6. Cycloeucalenol <=> Obtusifoliol (R03775, EC 5.5.1.9). Catalysed by cycloeucalenol cycloisomerase: CPI1 (111877353).
7. Obtusifoliol <=> 4alpha-Methyl-5alpha-ergosta-8,14,24(28)-trien-3beta-ol. Obtusifoliol + 3 [Reduced NADPH---hemoprotein reductase] + 3 Oxygen <=> 4alpha-Methyl-5alpha-ergosta-8,14,24(28)-trien-3beta-ol + Formate + 3 [Oxidized NADPH---hemoprotein reductase] + 4 H2O (R05731, EC 1.14.14.154). Catalysed by sterol 14alpha-demethylase: CYP51G1 (111912345).
8. 4alpha-Methyl-5alpha-ergosta-8,14,24(28)-trien-3beta-ol <=> 4alpha-Methylfecosterol. 4alpha-Methyl-5alpha-ergosta-8,14,24(28)-trien-3beta-ol + NADPH + H+ <=> 4alpha-Methylfecosterol + NADP+ (R07483, EC 1.3.1.70). Catalysed by Delta14-sterol reductase: FK (111893804).
9. 4alpha-Methylfecosterol <=> 24-Methylenelophenol (R07484, EC 5.3.3.5). Catalysed by cholestenol Delta-isomerase: HYD1 (111889257).
10. 24-Methylenelophenol <=> 24-Ethylidenelophenol. S-Adenosyl-L-methionine + 24-Methylenelophenol <=> S-Adenosyl-L-homocysteine + 24-Ethylidenelophenol (R05776, EC 2.1.1.143). Catalysed by 24-methylenesterol C-methyltransferase: 111884276, 111914976.
11. 24-Ethylidenelophenol <=> 4alpha-Carboxy-stigmasta-7,24(24(1))-dien-3beta-ol. 24-Ethylidenelophenol + 6 Ferrocytochrome b5 + 3 Oxygen + 6 H+ <=> 4alpha-Carboxy-stigmasta-7,24(24(1))-dien-3beta-ol + 6 Ferricytochrome b5 + 4 H2O (R12379, EC 1.14.18.11). Catalysed by plant 4alpha-monomethylsterol monooxygenase: 111907260, 111907489.
12. 4alpha-Carboxy-stigmasta-7,24(24(1))-dien-3beta-ol <=> Avenastenone. 4alpha-Carboxy-stigmasta-7,24(24(1))-dien-3beta-ol + NAD+ <=> Avenastenone + NADH + CO2 + H+ (R12376, EC 1.1.1.418). Catalysed by plant 3beta-hydroxysteroid-4alpha-carboxylate 3-dehydrogenase: LOC111875990, LOC111883224, LOC111899990, LOC111919546.
13. Avenastenone <=> Delta7-Avenasterol. Reaction R12401. No gene is listed for this step.
14. Delta7-Avenasterol <=> 5-Dehydroavenasterol. Delta7-Avenasterol + 2 Ferrocytochrome b5 + Oxygen + 2 H+ <=> 5-Dehydroavenasterol + 2 Ferricytochrome b5 + 2 H2O (R07486, EC 1.14.19.20). Catalysed by Delta7-sterol 5-desaturase: 111880301, 111909847.
15. 5-Dehydroavenasterol <=> Isofucosterol (R07487, EC 1.3.1.21). Catalysed by 7-dehydrocholesterol reductase: DWF5 (111910394).
16. Isofucosterol <=> beta-Sitosterol. Isofucosterol + NADPH + H+ <=> beta-Sitosterol + NADP+ (R07488, EC 1.3.1.-). Catalysed by Delta24-sterol reductase: LOC111884353 (111884353), LOC111906636 (111906636), LOC111914648 (111914648).
17. From the product of step 9: 24-Methylenelophenol <=> 3beta-Hydroxyergosta-7,24(24(1))-dien-4alpha-carboxylate. 24-Methylenelophenol + 6 Ferrocytochrome b5 + 3 Oxygen + 6 H+ <=> 3beta-Hydroxyergosta-7,24(24(1))-dien-4alpha-carboxylate + 6 Ferricytochrome b5 + 4 H2O (R12378, EC 1.14.18.11). Catalysed by plant 4alpha-monomethylsterol monooxygenase: 111907260, 111907489.
18. 3beta-Hydroxyergosta-7,24(24(1))-dien-4alpha-carboxylate <=> Episterone. 3beta-Hydroxyergosta-7,24(24(1))-dien-4alpha-carboxylate + NAD+ <=> Episterone + NADH + CO2 + H+ (R12375, EC 1.1.1.418). Catalysed by plant 3beta-hydroxysteroid-4alpha-carboxylate 3-dehydrogenase: LOC111875990, LOC111883224, LOC111899990, LOC111919546.
19. Episterone <=> Episterol. Reaction R12400. No gene is listed for this step.
20. Episterol <=> 5-Dehydroepisterol. Episterol + 2 Ferrocytochrome b5 + Oxygen + 2 H+ <=> 5-Dehydroepisterol + 2 Ferricytochrome b5 + 2 H2O (R07491, EC 1.14.19.20). Catalysed by Delta7-sterol 5-desaturase: 111880301, 111909847.
21. 5-Dehydroepisterol <=> 24-Methylenecholesterol (R07492, EC 1.3.1.21). Catalysed by 7-dehydrocholesterol reductase: DWF5.
22. 24-Methylenecholesterol <=> Campesterol. 24-Methylenecholesterol + NADPH + H+ <=> Campesterol + NADP+ (R07493, EC 1.3.1.-). Catalysed by Delta24-sterol reductase: LOC111884353, LOC111906636, LOC111914648.

Jasmonic acid biosynthesis (module M00113, complete in this genome)
1. (9Z,12Z,15Z)-Octadecatrienoic acid <=> 13(S)-HPOT. (9Z,12Z,15Z)-Octadecatrienoic acid + Oxygen <=> 13(S)-HPOT (R07869, EC 1.13.11.12). Catalysed by lipoxygenase: LOX6 (111881537), 111882177, 111887871, 111887887, 111890113, 111890168, 111890186, 111890201, 111890250, 111915189, 111915226, 111917350, LOX4 (111921376).
2. 13(S)-HPOT <=> (9Z,15Z)-(13S)-12,13-Epoxyoctadeca-9,11,15-trienoic acid. 13(S)-HPOT <=> (9Z,15Z)-(13S)-12,13-Epoxyoctadeca-9,11,15-trienoic acid + H2O (R07863, EC 4.2.1.92). Catalysed by hydroperoxide dehydratase: AOS (111876243), 111878058, 111878526, 111895682, 111920656, 111920658.
3. (9Z,15Z)-(13S)-12,13-Epoxyoctadeca-9,11,15-trienoic acid <=> (9S,13S,15Z)-12-Oxophyto-10,15-dienoate (R03402, EC 5.3.99.6). Catalysed by allene oxide cyclase: 111901841.
4. (9S,13S,15Z)-12-Oxophyto-10,15-dienoate <=> (9S,13S,15Z)-12-Oxo-10,11-dihydrophyto-15-enoate. (9S,13S,15Z)-12-Oxo-10,11-dihydrophyto-15-enoate + NADP+ <=> (9S,13S,15Z)-12-Oxophyto-10,15-dienoate + NADPH + H+ (R03401, EC 1.3.1.42). Catalysed by 12-oxophytodienoic acid reductase: OPR3 (111892511), 111899690, 111899692, 111899693, 111899694, 111905543, 111911109, 111911118, 111914442, 111914479.
5. (9S,13S,15Z)-12-Oxo-10,11-dihydrophyto-15-enoate <=> OPC8-CoA. ATP + (9S,13S,15Z)-12-Oxo-10,11-dihydrophyto-15-enoate + CoA <=> AMP + Diphosphate + OPC8-CoA (R07887, EC 6.2.1.-). Catalysed by OPC-8:0 CoA ligase 1: LOC111896772 (111896772), LOC111899766 (111899766), LOC111911104 (111911104), LOC111911142 (111911142).
6. OPC8-CoA <=> trans-2-Enoyl-OPC8-CoA. OPC8-CoA + FAD <=> trans-2-Enoyl-OPC8-CoA + FADH2 (R07888, EC 1.3.3.6). Catalysed by acyl-CoA oxidase: ACX2 (111876616), ACX1 (111882962), ACX4 (111908625), LOC111914674 (111914674).
7. trans-2-Enoyl-OPC8-CoA <=> 3-Oxo-OPC8-CoA. 3-Hydroxy-OPC8-CoA <=> trans-2-Enoyl-OPC8-CoA + H2O (R07889, EC 4.2.1.17). Catalysed by enoyl-CoA hydratase/3-hydroxyacyl-CoA dehydrogenase: LOC111883753 (111883753), LOC111892781 (111892781), MFP2 (111895467), LOC111908713 (111908713). Alternatively: 3-Hydroxy-OPC8-CoA + NAD+ <=> 3-Oxo-OPC8-CoA + NADH + H+ (R07890, EC 1.1.1.211, 1.1.1.35). Catalysed by enoyl-CoA hydratase/3-hydroxyacyl-CoA dehydrogenase: LOC111883753, LOC111892781, MFP2, LOC111908713.
8. 3-Oxo-OPC8-CoA <=> OPC6-CoA. OPC6-CoA + Acetyl-CoA <=> CoA + 3-Oxo-OPC8-CoA (R07891, EC 2.3.1.16). Catalysed by acetyl-CoA acyltransferase 1: PKT3 (111884330), 111901559.
9. OPC6-CoA <=> trans-2-Enoyl-OPC6-CoA. OPC6-CoA + FAD <=> trans-2-Enoyl-OPC6-CoA + FADH2 (R07892, EC 1.3.3.6). Catalysed by acyl-CoA oxidase: ACX2, ACX1, ACX4, LOC111914674.
10. trans-2-Enoyl-OPC6-CoA <=> 3-Oxo-OPC6-CoA. 3-Hydroxy-OPC6-CoA <=> trans-2-Enoyl-OPC6-CoA + H2O (R07893, EC 4.2.1.17). Catalysed by enoyl-CoA hydratase/3-hydroxyacyl-CoA dehydrogenase: LOC111883753, LOC111892781, MFP2, LOC111908713. Alternatively: 3-Hydroxy-OPC6-CoA + NAD+ <=> 3-Oxo-OPC6-CoA + NADH + H+ (R07894, EC 1.1.1.211, 1.1.1.35). Catalysed by enoyl-CoA hydratase/3-hydroxyacyl-CoA dehydrogenase: LOC111883753, LOC111892781, MFP2, LOC111908713.
11. 3-Oxo-OPC6-CoA <=> OPC4-CoA. OPC4-CoA + Acetyl-CoA <=> CoA + 3-Oxo-OPC6-CoA (R07895, EC 2.3.1.16). Catalysed by acetyl-CoA acyltransferase 1: PKT3, 111901559.
12. OPC4-CoA <=> trans-2-Enoyl-OPC4-CoA. OPC4-CoA + FAD <=> trans-2-Enoyl-OPC4-CoA + FADH2 (R07896, EC 1.3.3.6). Catalysed by acyl-CoA oxidase: ACX2, ACX1, ACX4, LOC111914674.
13. trans-2-Enoyl-OPC4-CoA <=> 3-Oxo-OPC4-CoA. 3-Hydroxy-OPC4-CoA <=> trans-2-Enoyl-OPC4-CoA + H2O (R07897, EC 4.2.1.17). Catalysed by enoyl-CoA hydratase/3-hydroxyacyl-CoA dehydrogenase: LOC111883753, LOC111892781, MFP2, LOC111908713. Alternatively: 3-Hydroxy-OPC4-CoA + NAD+ <=> 3-Oxo-OPC4-CoA + NADH + H+ (R07898, EC 1.1.1.211, 1.1.1.35). Catalysed by enoyl-CoA hydratase/3-hydroxyacyl-CoA dehydrogenase: LOC111883753, LOC111892781, MFP2, LOC111908713.
14. 3-Oxo-OPC4-CoA <=> (+)-7-Isojasmonic acid CoA. (+)-7-Isojasmonic acid CoA + Acetyl-CoA <=> CoA + 3-Oxo-OPC4-CoA (R07899, EC 2.3.1.16). Catalysed by acetyl-CoA acyltransferase 1: PKT3, 111901559.
15. (+)-7-Isojasmonic acid CoA => (+)-7-Isojasmonic acid. Reaction R07902. No gene is listed for this step.

Monolignol biosynthesis, phenylalanine/tyrosine => monolignol (module M00039, complete in this genome)
1. L-Phenylalanine <=> trans-Cinnamate. L-Phenylalanine <=> trans-Cinnamate + Ammonia (R00697, EC 4.3.1.24). Catalysed by phenylalanine ammonia-lyase: LOC111893052 (111893052), LOC111894107 (111894107), LOC111915057 (111915057), LOC111916376 (111916376), LOC111916377 (111916377).
2. trans-Cinnamate <=> 4-Coumarate. trans-Cinnamate + [Reduced NADPH---hemoprotein reductase] + Oxygen <=> 4-Coumarate + [Oxidized NADPH---hemoprotein reductase] + H2O (R02253, EC 1.14.14.91). Catalysed by trans-cinnamate 4-monooxygenase: LOC111876528 (111876528), C4H (111886666).
3. New starting compound: L-Tyrosine <=> 4-Coumarate. Reaction R00737. No gene is listed for this step.
4. 4-Coumarate <=> p-Coumaroyl-CoA. ATP + 4-Coumarate + CoA <=> AMP + Diphosphate + p-Coumaroyl-CoA (R01616, EC 6.2.1.12). Catalysed by 4-coumarate--CoA ligase: ACOS5 (111875845), 111877345, 111887519, 111892323, 111892869, 111893021, 111897689, 111897772, 111897824, 111914848, 111918324.
5. p-Coumaroyl-CoA <=> 4-Hydroxycinnamyl aldehyde. 4-Hydroxycinnamyl aldehyde + CoA + NADP+ <=> p-Coumaroyl-CoA + NADPH + H+ (R01615, EC 1.2.1.44). Catalysed by cinnamoyl-CoA reductase: LOC111892196 (111892196), LOC111894093 (111894093), LOC111909118 (111909118).
6. 4-Hydroxycinnamyl aldehyde <=> 4-Coumaryl alcohol. 4-Hydroxycinnamyl aldehyde + NADPH + H+ <=> 4-Coumaryl alcohol + NADP+ (R07437, EC 1.1.1.195). Catalysed by cinnamyl-alcohol dehydrogenase: LOC111896355 (111896355), LOC111899992 (111899992), LOC111903864 (111903864), LOC111907868 (111907868), LOC111917126 (111917126); cinnamyl-alcohol dehydrogenase: LOC111892473 (111892473), LOC111899001 (111899001), LOC111905434 (111905434), LOC111905552 (111905552).
7. From the product of step 4: p-Coumaroyl-CoA <=> 4-Coumaroylshikimate. p-Coumaroyl-CoA + Shikimate <=> CoA + 4-Coumaroylshikimate (R02416, EC 2.3.1.133). Catalysed by shikimate O-hydroxycinnamoyltransferase: LOC111878060 (111878060), LOC111878160 (111878160), LOC111881682 (111881682), LOC111885009 (111885009), LOC111892226 (111892226), GLC (111902988), LOC111914857 (111914857), LOC111919896 (111919896).
8. 4-Coumaroylshikimate <=> 5-O-Caffeoylshikimic acid. 4-Coumaroylshikimate + [Reduced NADPH---hemoprotein reductase] + Oxygen <=> 5-O-Caffeoylshikimic acid + [Oxidized NADPH---hemoprotein reductase] + H2O (R06582, EC 1.14.14.96). Catalysed by 5-O-(4-coumaroyl)-D-quinate 3'-monooxygenase: LOC111877005 (111877005), LOC111891710 (111891710), LOC111908828 (111908828), LOC111919428 (111919428).
9. 5-O-Caffeoylshikimic acid <=> Caffeoyl-CoA. 5-O-Caffeoylshikimic acid + CoA <=> Caffeoyl-CoA + Shikimate (R07433, EC 2.3.1.133). Catalysed by shikimate O-hydroxycinnamoyltransferase: LOC111878060, LOC111878160, LOC111881682, LOC111885009, LOC111892226, GLC, LOC111914857, LOC111919896.
10. Caffeoyl-CoA <=> Feruloyl-CoA. S-Adenosyl-L-methionine + Caffeoyl-CoA <=> S-Adenosyl-L-homocysteine + Feruloyl-CoA (R01942, EC 2.1.1.104). Catalysed by caffeoyl-CoA O-methyltransferase: LOC111876731 (111876731), LOC111876734 (111876734), LOC111877537 (111877537), LOC111877593 (111877593), LOC111883858 (111883858), LOC111885272 (111885272), LOC111885273 (111885273), LOC111885277 (111885277), LOC111885713 (111885713), LOC111887149 (111887149), LOC111887151 (111887151), LOC111895275 (111895275), LOC111895278 (111895278), LOC128132220 (128132220), LOC128132221 (128132221), LOC128132222 (128132222).
11. Feruloyl-CoA <=> Coniferyl aldehyde. Coniferyl aldehyde + CoA + NADP+ <=> Feruloyl-CoA + NADPH + H+ (R02193, EC 1.2.1.44). Catalysed by cinnamoyl-CoA reductase: LOC111892196, LOC111894093, LOC111909118.
12. Coniferyl aldehyde <=> Coniferyl alcohol. Coniferyl alcohol + NADP+ <=> Coniferyl aldehyde + NADPH + H+ (R02593, EC 1.1.1.195). Catalysed by cinnamyl-alcohol dehydrogenase: LOC111896355, LOC111899992, LOC111903864, LOC111907868, LOC111917126; cinnamyl-alcohol dehydrogenase: LOC111892473, LOC111899001, LOC111905434, LOC111905552.
13. From the product of step 11: Coniferyl aldehyde <=> 5-Hydroxyconiferaldehyde. Coniferyl aldehyde + NADPH + H+ + Oxygen <=> 5-Hydroxyconiferaldehyde + NADP+ + H2O (R06572, EC 1.14.13.-). Catalysed by ferulate-5-hydroxylase: 111895133, 111897462.
14. 5-Hydroxyconiferaldehyde <=> Sinapoyl aldehyde. 5-Hydroxyconiferaldehyde + S-Adenosyl-L-methionine <=> Sinapoyl aldehyde + S-Adenosyl-L-homocysteine (R06576, EC 2.1.1.68). Catalysed by caffeic acid 3-O-methyltransferase / acetylserotonin O-methyltransferase / flavone 3'-O-methyltransferase: LOC111885575 (111885575), LOC111885585 (111885585), LOC111903002 (111903002), LOC111903004 (111903004), LOC111903396 (111903396), LOC111920419 (111920419).
15. Sinapoyl aldehyde <=> Sinapyl alcohol. Sinapyl alcohol + NADP+ <=> Sinapoyl aldehyde + NADPH + H+ (R03918, EC 1.1.1.195). Catalysed by cinnamyl-alcohol dehydrogenase: LOC111896355, LOC111899992, LOC111903864, LOC111907868, LOC111917126; cinnamyl-alcohol dehydrogenase: LOC111892473, LOC111899001, LOC111905434, LOC111905552.

Tocopherol/tocotorienol biosynthesis, homogentisate + phytyl/geranylgeranyl-PP => tocopherol/tocotorienol (module M00112, complete in this genome)
1. Phytyl diphosphate + Homogentisate <=> 2-Methyl-6-phytylquinol. Phytyl diphosphate + Homogentisate <=> 2-Methyl-6-phytylquinol + Diphosphate + CO2 (R07500, EC 2.5.1.115). Catalysed by homogentisate phytyltransferase / homogentisate geranylgeranyltransferase: 111897952, 111906151, 111906153, 111906157, HPT1 (111913868), 111914015, 111917917.
2. 2-Methyl-6-phytylquinol <=> 2,3-Dimethyl-5-phytylquinol. 2-Methyl-6-phytylquinol + S-Adenosyl-L-methionine <=> 2,3-Dimethyl-5-phytylquinol + S-Adenosyl-L-homocysteine (R07501, EC 2.1.1.295). Catalysed by MPBQ/MSBQ methyltransferase: 111882798, 111882799, 111890210, 111897498.
3. 2,3-Dimethyl-5-phytylquinol <=> gamma-Tocopherol (R07502, EC 5.5.1.24). Catalysed by tocopherol cyclase: VTE1 (111907085).
4. gamma-Tocopherol <=> alpha-Tocopherol. S-Adenosyl-L-methionine + gamma-Tocopherol <=> S-Adenosyl-L-homocysteine + alpha-Tocopherol (R07236, EC 2.1.1.95). Catalysed by tocopherol O-methyltransferase: 111900764, 111916272.
5. From the product of step 1: 2-Methyl-6-phytylquinol <=> delta-Tocopherol (R07503, EC 5.5.1.24). Catalysed by tocopherol cyclase: VTE1.
6. delta-Tocopherol <=> beta-Tocopherol. delta-Tocopherol + S-Adenosyl-L-methionine <=> beta-Tocopherol + S-Adenosyl-L-homocysteine (R07504, EC 2.1.1.95). Catalysed by tocopherol O-methyltransferase: 111900764, 111916272.
7. From the substrate of step 1: Geranylgeranyl diphosphate + Homogentisate <=> 6-Geranylgeranyl-2-methylbenzene-1,4-diol. Geranylgeranyl diphosphate + Homogentisate <=> Diphosphate + 6-Geranylgeranyl-2-methylbenzene-1,4-diol + CO2 (R10708, EC 2.5.1.116). Catalysed by homogentisate phytyltransferase / homogentisate geranylgeranyltransferase: 111897952, 111906151, 111906153, 111906157, HPT1, 111914015, 111917917.
8. 6-Geranylgeranyl-2-methylbenzene-1,4-diol <=> 6-Geranylgeranyl-2,3-dimethylbenzene-1,4-diol. S-Adenosyl-L-methionine + 6-Geranylgeranyl-2-methylbenzene-1,4-diol <=> S-Adenosyl-L-homocysteine + 6-Geranylgeranyl-2,3-dimethylbenzene-1,4-diol (R10710, EC 2.1.1.295). Catalysed by MPBQ/MSBQ methyltransferase: 111882798, 111882799, 111890210, 111897498.
9. 6-Geranylgeranyl-2,3-dimethylbenzene-1,4-diol <=> gamma-Tocotrienol. gamma-Tocotrienol <=> 6-Geranylgeranyl-2,3-dimethylbenzene-1,4-diol (R10624, EC 5.5.1.24). Catalysed by tocopherol cyclase: VTE1.
10. gamma-Tocotrienol <=> alpha-Tocotrienol. S-Adenosyl-L-methionine + gamma-Tocotrienol <=> S-Adenosyl-L-homocysteine + alpha-Tocotrienol (R10491, EC 2.1.1.95). Catalysed by tocopherol O-methyltransferase: 111900764, 111916272.
11. From the product of step 7: 6-Geranylgeranyl-2-methylbenzene-1,4-diol <=> delta-Tocotrienol. delta-Tocotrienol <=> 6-Geranylgeranyl-2-methylbenzene-1,4-diol (R10623, EC 5.5.1.24). Catalysed by tocopherol cyclase: VTE1.
12. delta-Tocotrienol <=> beta-Tocotrienol. S-Adenosyl-L-methionine + delta-Tocotrienol <=> S-Adenosyl-L-homocysteine + beta-Tocotrienol (R10492, EC 2.1.1.95). Catalysed by tocopherol O-methyltransferase: 111900764, 111916272.

Lycopene biosynthesis, geranylgeranyl-PP => lycopene (module M00097, complete in this genome)
1. Geranylgeranyl diphosphate <=> Prephytoene diphosphate. 2 Geranylgeranyl diphosphate <=> Diphosphate + Prephytoene diphosphate (R02065, EC 2.5.1.32). Catalysed by 15-cis-phytoene synthase: 111890198, 111912085, 111916034.
2. Prephytoene diphosphate <=> 15-cis-Phytoene. Prephytoene diphosphate <=> Diphosphate + 15-cis-Phytoene (R04218, EC 2.5.1.32). Catalysed by 15-cis-phytoene synthase: 111890198, 111912085, 111916034.
3. 15-cis-Phytoene <=> 15,9'-dicis-Phytofluene. 15-cis-Phytoene + Plastoquinone <=> 15,9'-dicis-Phytofluene + Plastoquinol (R09653, EC 1.3.5.5). Catalysed by 15-cis-phytoene desaturase: PDS3 (111915314).
4. 15,9'-dicis-Phytofluene <=> 9,15,9'-tricis-zeta-Carotene. 15,9'-dicis-Phytofluene + Plastoquinone <=> 9,15,9'-tricis-zeta-Carotene + Plastoquinol (R09654, EC 1.3.5.5). Catalysed by 15-cis-phytoene desaturase: PDS3.
5. 9,15,9'-tricis-zeta-Carotene <=> 9,9'-dicis-zeta-Carotene (R09655, EC 5.2.1.12). Catalysed by zeta-carotene isomerase: Z-ISO (111887957).
6. 9,9'-dicis-zeta-Carotene <=> 7,9,9'-tricis-Neurosporene. 9,9'-dicis-zeta-Carotene + Quinone <=> 7,9,9'-tricis-Neurosporene + Hydroquinone (R09656, EC 1.3.5.6). Catalysed by zeta-carotene desaturase: ZDS (111883354).
7. 7,9,9'-tricis-Neurosporene <=> 7,9,7',9'-tetracis-Lycopene. 7,9,9'-tricis-Neurosporene + Quinone <=> 7,9,7',9'-tetracis-Lycopene + Hydroquinone (R09658, EC 1.3.5.6). Catalysed by zeta-carotene desaturase: ZDS.
8. 7,9,7',9'-tetracis-Lycopene <=> Lycopene (R07512, EC 5.2.1.13). Catalysed by prolycopene isomerase: CRTISO (111876520).
9. From the product of step 2: 15-cis-Phytoene <=> all-trans-Phytofluene. Reaction R09692. No gene is listed for this step.
10. all-trans-Phytofluene <=> all-trans-zeta-Carotene. all-trans-Phytofluene + Acceptor <=> all-trans-zeta-Carotene + Reduced acceptor (R04787, EC 1.3.5.5). Catalysed by 15-cis-phytoene desaturase: PDS3.
11. all-trans-zeta-Carotene <=> all-trans-Neurosporene. all-trans-zeta-Carotene + Reduced acceptor + Oxygen <=> all-trans-Neurosporene + 2 H2O + Acceptor (R04798, EC 1.3.5.6). Catalysed by zeta-carotene desaturase: ZDS.
12. all-trans-Neurosporene <=> Lycopene. all-trans-Neurosporene + Reduced acceptor + Oxygen <=> Lycopene + Acceptor + 2 H2O (R04800, EC 1.3.5.6). Catalysed by zeta-carotene desaturase: ZDS.

Photorespiration (module M00532, complete in this genome)
1. D-Ribulose 1,5-bisphosphate <=> 2-Phosphoglycolate + 3-Phospho-D-glycerate. D-Ribulose 1,5-bisphosphate + Oxygen <=> 3-Phospho-D-glycerate + 2-Phosphoglycolate (R03140, EC 4.1.1.39). Catalysed by ribulose-bisphosphate carboxylase large chain: 122196623, 122197162, 122197191, 122197377, 122197868, 128126402, 128126418, 128127050, 128128499, 128129244, 128132597, 128132601, 128133221, 128133325, 128133327, rbcL (3772894); ribulose-bisphosphate carboxylase small chain: 111900246, 111908248, 111908249, 111908250, 111908252, 111908253, 111913872, 111917913.
2. 2-Phosphoglycolate <=> Glycolate. 2-Phosphoglycolate + H2O <=> Glycolate + Orthophosphate (R01334, EC 3.1.3.18). Catalysed by phosphoglycolate phosphatase: PGLP2 (111883666), 111893893, 111902990.
3. Glycolate + Oxygen <=> Glyoxylate + Hydrogen peroxide (R00475, EC 1.1.3.15). Catalysed by (S)-2-hydroxy-acid oxidase: 111889738, 111910357, 111910358, 111912464, 111914719.
4. Hydrogen peroxide <=> Oxygen. 2 Hydrogen peroxide <=> Oxygen + 2 H2O (R00009, EC 1.11.1.6). Catalysed by catalase: LOC111878431 (111878431), LOC111878432 (111878432).
5. From the product of step 3: Glyoxylate + L-Glutamate <=> 2-Oxoglutarate + Glycine. Glycine + 2-Oxoglutarate <=> Glyoxylate + L-Glutamate (R00372, EC 2.6.1.4, 2.6.1.44). Catalysed by alanine-glyoxylate transaminase / (R)-3-amino-2-methylpropionate-pyruvate transaminase: LOC111896211 (111896211), LOC111918915 (111918915), LOC111920617 (111920617); alanine-glyoxylate transaminase / serine-glyoxylate transaminase / serine-pyruvate transaminase: AGT (111881126); glutamate--glyoxylate aminotransferase: AOAT2 (111882299).
  Alternative to step 5: Glyoxylate => Glycine. L-Alanine + Glyoxylate <=> Pyruvate + Glycine (R00369, EC 2.6.1.44). Catalysed by alanine-glyoxylate transaminase / (R)-3-amino-2-methylpropionate-pyruvate transaminase: LOC111896211, LOC111918915, LOC111920617; alanine-glyoxylate transaminase / serine-glyoxylate transaminase / serine-pyruvate transaminase: AGT; glutamate--glyoxylate aminotransferase: AOAT2.
6. Glycine <=> L-Serine. 5,10-Methylenetetrahydrofolate + Glycine + H2O <=> Tetrahydrofolate + L-Serine (R00945, EC 2.1.2.1). Catalysed by glycine hydroxymethyltransferase: 111877987, 111891699, 111895989, 111898854, SHM4 (111905148), 111913660, 111917204.
7. L-Serine + Glyoxylate <=> Hydroxypyruvate + Glycine (R00588, EC 2.6.1.45). Catalysed by alanine-glyoxylate transaminase / serine-glyoxylate transaminase / serine-pyruvate transaminase: AGT.
8. Hydroxypyruvate <=> D-Glycerate. D-Glycerate + NAD+ <=> Hydroxypyruvate + NADH + H+ (R01388, EC 1.1.1.29, 1.1.1.81). Catalysed by glycerate dehydrogenase: HPR (111884270); glyoxylate/hydroxypyruvate reductase: 111908205, 111920772, HPR3 (111920773). Alternatively: D-Glycerate + NADP+ <=> Hydroxypyruvate + NADPH + H+ (R01392, EC 1.1.1.79, 1.1.1.81). Catalysed by glyoxylate/hydroxypyruvate reductase: 111908205, 111920772, HPR3; glyoxylate/succinic semialdehyde reductase: GLYR1 (111878747), GLYR2 (111910325).
9. D-Glycerate <=> 3-Phospho-D-glycerate. ATP + D-Glycerate <=> ADP + 3-Phospho-D-glycerate (R01514, EC 2.7.1.31). Catalysed by D-glycerate 3-kinase: LOC111909315 (111909315).
10. From the product of step 7: Glycine <=> Ammonia. Glycine + Tetrahydrofolate + NAD+ <=> 5,10-Methylenetetrahydrofolate + Ammonia + CO2 + NADH + H+ (R01221, EC 1.4.1.27). Catalysed by glycine cleavage system P protein (glycine dehydrogenase): 111883291, GLDP1 (111917240); dihydrolipoyl dehydrogenase: LOC111882212 (111882212), LOC111890754 (111890754), LOC111890875 (111890875), LOC111909218 (111909218); glycine cleavage system T protein (aminomethyltransferase): LOC111890942 (111890942); glycine cleavage system H protein: 111883680, 111907362, 111909702.

Valine/isoleucine biosynthesis, pyruvate => valine / 2-oxobutanoate => isoleucine (module M00019, complete in this genome)
1. Pyruvate <=> (S)-2-Acetolactate. (S)-2-Acetolactate + CO2 <=> 2 Pyruvate (R00226, EC 2.2.1.6). Catalysed by acetolactate synthase I/II/III large subunit: 111895379; acetolactate synthase I/III small subunit: LOC111911117 (111911117), LOC111916356 (111916356).
2. (S)-2-Acetolactate <=> 3-Hydroxy-3-methyl-2-oxobutanoic acid (R05071, EC 1.1.1.86). Catalysed by ketol-acid reductoisomerase: 111884406.
3. 3-Hydroxy-3-methyl-2-oxobutanoic acid <=> (R)-2,3-Dihydroxy-3-methylbutanoate. (R)-2,3-Dihydroxy-3-methylbutanoate + NADP+ <=> 3-Hydroxy-3-methyl-2-oxobutanoic acid + NADPH + H+ (R04440, EC 1.1.1.86). Catalysed by ketol-acid reductoisomerase: 111884406.
  Alternative to steps 2-3: (S)-2-Acetolactate => (R)-2,3-Dihydroxy-3-methylbutanoate. (R)-2,3-Dihydroxy-3-methylbutanoate + NADP+ <=> (S)-2-Acetolactate + NADPH + H+ (R04439, EC 1.1.1.86). Catalysed by ketol-acid reductoisomerase: 111884406.
4. (R)-2,3-Dihydroxy-3-methylbutanoate <=> 3-Methyl-2-oxobutanoic acid. (R)-2,3-Dihydroxy-3-methylbutanoate <=> 3-Methyl-2-oxobutanoic acid + H2O (R04441, EC 4.2.1.9). Catalysed by dihydroxy-acid dehydratase: 111884331.
5. 3-Methyl-2-oxobutanoic acid <=> L-Valine. L-Valine + 2-Oxoglutarate <=> 3-Methyl-2-oxobutanoic acid + L-Glutamate (R01214, EC 2.6.1.42). Catalysed by branched-chain amino acid aminotransferase: 111894747, 111911663, 111913043.
6. New starting compound: 2-Oxobutanoate <=> (S)-2-Aceto-2-hydroxybutanoate. Pyruvate + 2-Oxobutanoate <=> (S)-2-Aceto-2-hydroxybutanoate + CO2 (R08648, EC 2.2.1.6). Catalysed by acetolactate synthase I/II/III large subunit: 111895379; acetolactate synthase I/III small subunit: LOC111911117, LOC111916356.
7. (S)-2-Aceto-2-hydroxybutanoate <=> (R)-3-Hydroxy-3-methyl-2-oxopentanoate (R05069, EC 1.1.1.86). Catalysed by ketol-acid reductoisomerase: 111884406.
8. (R)-3-Hydroxy-3-methyl-2-oxopentanoate <=> (R)-2,3-Dihydroxy-3-methylpentanoate. (R)-2,3-Dihydroxy-3-methylpentanoate + NADP+ <=> (R)-3-Hydroxy-3-methyl-2-oxopentanoate + NADPH + H+ (R05068, EC 1.1.1.86). Catalysed by ketol-acid reductoisomerase: 111884406.
9. (R)-2,3-Dihydroxy-3-methylpentanoate <=> (S)-3-Methyl-2-oxopentanoic acid. (R)-2,3-Dihydroxy-3-methylpentanoate <=> (S)-3-Methyl-2-oxopentanoic acid + H2O (R05070, EC 4.2.1.9). Catalysed by dihydroxy-acid dehydratase: 111884331.
10. (S)-3-Methyl-2-oxopentanoic acid <=> L-Isoleucine. L-Isoleucine + 2-Oxoglutarate <=> (S)-3-Methyl-2-oxopentanoic acid + L-Glutamate (R02199, EC 2.6.1.42). Catalysed by branched-chain amino acid aminotransferase: 111894747, 111911663, 111913043.

Histidine biosynthesis, PRPP => histidine (module M00026, complete in this genome)
1. 5-Phospho-alpha-D-ribose 1-diphosphate <=> 1-(5-Phospho-D-ribosyl)-ATP. 1-(5-Phospho-D-ribosyl)-ATP + Diphosphate <=> ATP + 5-Phospho-alpha-D-ribose 1-diphosphate (R01071, EC 2.4.2.17). Catalysed by ATP phosphoribosyltransferase: 111888244, 111913636.
2. 1-(5-Phospho-D-ribosyl)-ATP <=> Phosphoribosyl-AMP. 1-(5-Phospho-D-ribosyl)-ATP + H2O <=> Phosphoribosyl-AMP + Diphosphate (R04035, EC 3.6.1.31). Catalysed by phosphoribosyl-AMP cyclohydrolase / phosphoribosyl-ATP pyrophosphohydrolase: AT-IE (111903173).
3. Phosphoribosyl-AMP <=> 5-(5-Phospho-D-ribosylaminoformimino)-1-(5-phosphoribosyl)-imidazole-4-carboxamide. Phosphoribosyl-AMP + H2O <=> 5-(5-Phospho-D-ribosylaminoformimino)-1-(5-phosphoribosyl)-imidazole-4-carboxamide (R04037, EC 3.5.4.19). Catalysed by phosphoribosyl-AMP cyclohydrolase / phosphoribosyl-ATP pyrophosphohydrolase: AT-IE.
4. 5-(5-Phospho-D-ribosylaminoformimino)-1-(5-phosphoribosyl)-imidazole-4-carboxamide <=> N-(5'-Phospho-D-1'-ribulosylformimino)-5-amino-1-(5''-phospho-D-ribosyl)-4-imidazolecarboxamide (R04640, EC 5.3.1.16). Catalysed by phosphoribosylformimino-5-aminoimidazole carboxamide ribotide isomerase: APG10 (111897095).
5. N-(5'-Phospho-D-1'-ribulosylformimino)-5-amino-1-(5''-phospho-D-ribosyl)-4-imidazolecarboxamide <=> D-erythro-1-(Imidazol-4-yl)glycerol 3-phosphate. N-(5'-Phospho-D-1'-ribulosylformimino)-5-amino-1-(5''-phospho-D-ribosyl)-4-imidazolecarboxamide + L-Glutamine <=> D-erythro-1-(Imidazol-4-yl)glycerol 3-phosphate + 1-(5'-Phosphoribosyl)-5-amino-4-imidazolecarboxamide + L-Glutamate (R04558, EC 4.3.2.10). Catalysed by imidazole glycerol-phosphate synthase: LOC111877621 (111877621), AT-HF (111883571).
6. D-erythro-1-(Imidazol-4-yl)glycerol 3-phosphate <=> 3-(Imidazol-4-yl)-2-oxopropyl phosphate. D-erythro-1-(Imidazol-4-yl)glycerol 3-phosphate <=> 3-(Imidazol-4-yl)-2-oxopropyl phosphate + H2O (R03457, EC 4.2.1.19). Catalysed by imidazoleglycerol-phosphate dehydratase: 111888687.
7. 3-(Imidazol-4-yl)-2-oxopropyl phosphate <=> L-Histidinol phosphate. L-Histidinol phosphate + 2-Oxoglutarate <=> 3-(Imidazol-4-yl)-2-oxopropyl phosphate + L-Glutamate (R03243, EC 2.6.1.9). Catalysed by histidinol-phosphate aminotransferase: LOC111898703 (111898703).
8. L-Histidinol phosphate <=> L-Histidinol. L-Histidinol phosphate + H2O <=> L-Histidinol + Orthophosphate (R03013, EC 3.1.3.15). Catalysed by inositol-phosphate phosphatase / L-galactose 1-phosphate phosphatase / histidinol-phosphatase: IMPL2 (111918256).
9. L-Histidinol <=> L-Histidinal. L-Histidinol + NAD+ <=> L-Histidinal + NADH + H+ (R03012, EC 1.1.1.23). Catalysed by histidinol dehydrogenase: HDH (111912260).
10. L-Histidinal <=> L-Histidine. L-Histidinal + H2O + NAD+ <=> L-Histidine + NADH + H+ (R01163, EC 1.1.1.23). Catalysed by histidinol dehydrogenase: HDH.

Heme biosynthesis, plants and bacteria, glutamate => heme (module M00121, complete in this genome)
1. L-Glutamate <=> L-Glutamyl-tRNA(Glu). tRNA(Glu) + L-Glutamate + ATP <=> L-Glutamyl-tRNA(Glu) + Diphosphate + AMP (R05578, EC 6.1.1.17). Catalysed by glutamyl-tRNA synthetase: ERS (111896213), LOC111914004 (111914004), LOC111916830 (111916830), LOC111920226 (111920226).
2. L-Glutamyl-tRNA(Glu) <=> (S)-4-Amino-5-oxopentanoate. L-Glutamyl-tRNA(Glu) + NADPH + H+ <=> (S)-4-Amino-5-oxopentanoate + tRNA(Glu) + NADP+ (R04109, EC 1.2.1.70). Catalysed by glutamyl-tRNA reductase: LOC111877439 (111877439), LOC111892988 (111892988), LOC111913285 (111913285).
3. (S)-4-Amino-5-oxopentanoate <=> 5-Aminolevulinate. 5-Aminolevulinate <=> (S)-4-Amino-5-oxopentanoate (R02272, EC 5.4.3.8). Catalysed by glutamate-1-semialdehyde 2,1-aminomutase: 111920177.
4. 5-Aminolevulinate <=> Porphobilinogen. 2 5-Aminolevulinate <=> Porphobilinogen + 2 H2O (R00036, EC 4.2.1.24). Catalysed by porphobilinogen synthase: HEMB1 (111890402).
5. Porphobilinogen <=> Hydroxymethylbilane. 4 Porphobilinogen + H2O <=> Hydroxymethylbilane + 4 Ammonia (R00084, EC 2.5.1.61). Catalysed by hydroxymethylbilane synthase: HEMC (111893827).
6. Hydroxymethylbilane <=> Uroporphyrinogen III. Hydroxymethylbilane <=> Uroporphyrinogen III + H2O (R03165, EC 4.2.1.75). Catalysed by uroporphyrinogen-III synthase: LOC111876215 (111876215), LOC111885879 (111885879).
7. Uroporphyrinogen III <=> Coproporphyrinogen III. Uroporphyrinogen III <=> Coproporphyrinogen III + 4 CO2 (R03197, EC 4.1.1.37). Catalysed by uroporphyrinogen decarboxylase: HEME2 (111883992), HEME1 (111921209).
8. Coproporphyrinogen III <=> Protoporphyrinogen IX. Coproporphyrinogen III + Oxygen <=> Protoporphyrinogen IX + 2 CO2 + 2 H2O (R03220, EC 1.3.3.3). Catalysed by coproporphyrinogen III oxidase: 111906654.
9. Protoporphyrinogen IX <=> Protoporphyrin. Protoporphyrinogen IX + 3 Oxygen <=> Protoporphyrin + 3 Hydrogen peroxide (R03222, EC 1.3.3.4). Catalysed by protoporphyrinogen/coproporphyrinogen III oxidase: 111908769, HEMG2 (111921529).
10. Protoporphyrin <=> Heme. Protoporphyrin + Fe2+ <=> Heme + 2 H+ (R00310, EC 4.98.1.1). Catalysed by protoporphyrin/coproporphyrin ferrochelatase: 111882445, 111886658, 111894117.

Phylloquinone biosynthesis, chorismate (+ phytyl-PP) => phylloquinol (module M00932, complete in this genome)
1. Chorismate <=> Isochorismate (R01717, EC 5.4.4.2). Catalysed by menaquinone-specific isochorismate synthase: LOC111917272 (111917272); isochorismate synthase / 2-succinyl-5-enolpyruvyl-6-hydroxy-3-cyclohexene-1-carboxylate synthase / 2-succinyl-6-hydroxy-2,4-cyclohexadiene-1-carboxylate synthase / o-succinylbenzoate synthase: PHYLLO (111896435).
